EMBL GEMs Muricauda lutaonensis CC HSB 11: Transport, Outer Membrane
Organism: Muricauda lutaonensis CC HSB 11
17 reactions and 10 genes.
The model file names no subsystems; reactions are grouped by the subsystem or pathway that their identifiers have in BiGG, VMH, KEGG or MetaCyc, so a group may be only a fragment of its pathway.

1. 3-methylbutanoic acid transport via diffusion (extracellular to periplasm)
   3-Methylbutanoic acid [extracellular space] <-> 3-Methylbutanoic acid [periplasm]
   Genes: WP_045801115.1 or WP_045801604.1

2. 4-hydroxybenzaldehyde transport via diffusion (extracellular to periplasm)
   4-Hydroxybenzaldehyde [extracellular space] <-> 4-Hydroxybenzaldehyde [periplasm]
   Genes: WP_045801115.1 or WP_045801604.1

3. 4-Hydroxybenzoate transport (extracellular)
   4-Hydroxybenzoate [extracellular space] <-> 4-Hydroxybenzoate [periplasm]
   Genes: WP_045801115.1 or WP_045801604.1

4. Arsenate transporter (extracellular to periplasm)
   Arsenate [extracellular space] <-> Arsenate [periplasm]
   Genes: WP_045801115.1 or WP_045801604.1

5. Benzaldehyde transport via diffusion (Extra-organism to periplasm)
   Benzaldehyde [periplasm] <-> Benzaldehyde [extracellular space]
   Genes: WP_045801115.1 or WP_045801604.1

6. CHOLS LPAREN ex RPAREN
   Choline sulfate [extracellular space] <-> Choline sulfate [periplasm]
   Genes: WP_045802875.1

7. Guanine transport via diffusion (extracellular to periplasm)
   Guanine [extracellular space] <-> Guanine [periplasm]
   Genes: WP_045801115.1 or WP_045801604.1

8. Bicarbonate transport via diffusion (extracellular to periplasm)
   Bicarbonate [extracellular space] <-> Bicarbonate [periplasm]

9. 4-hydroxyphenylacetate transport via diffusion (extracellular to periplasm)
   4-Hydroxyphenylacetate [extracellular space] <-> 4-Hydroxyphenylacetate [periplasm]
   Genes: WP_045801478.1

10. Isobutyrate transport via diffusion (extracellular to periplasm)
   Isobutyrate [extracellular space] <-> Isobutyrate [periplasm]
   Genes: WP_045801115.1 or WP_045801604.1

11. KDO(2)-lipid IV A transport via vector (periplasm to extracellular)
   KDO(2)-lipid IV(A) [periplasm] -> KDO(2)-lipid IV(A) [extracellular space]

12. Salmochelin S4 Fe III transport via ton system extracellular
   H+ [periplasm] + Salmochelin-S4-Fe-III [extracellular space] -> H+ [cytosol] + Salmochelin-S4-Fe-III [periplasm]

13. Toluene  outer membrane porin transport
   Toluene [extracellular space] <-> Toluene [periplasm]
   Genes: WP_045801115.1 or WP_045801604.1

14. Novobiocin transport via diffusion (extracellular to periplasm)
   Novobiocin [extracellular space] <-> Novobiocin [periplasm]
   Genes: none (spontaneous)

15. Novobiocin transport via TolC system
   H+ [periplasm] + Novobiocin [periplasm] -> H+ [cytosol] + Novobiocin [extracellular space]
   Genes: (WP_045801335.1 and WP_045801337.1 and WP_045801905.1) or (WP_045801335.1 and WP_045801905.1 and WP_045802208.1) or (WP_045801336.1 and WP_045801876.1 and WP_045802208.1) or (WP_045801876.1 and WP_045801905.1 and WP_045802208.1)

16. Rifampin transport via diffusion (extracellular to periplasm)
   Rifampin [extracellular space] <-> Rifampin [periplasm]
   Genes: none (spontaneous)

17. Rifampin transport via TolC system
   H+ [periplasm] + Rifampin [periplasm] -> H+ [cytosol] + Rifampin [extracellular space]
   Genes: (WP_045801335.1 and WP_045801337.1 and WP_045801905.1) or (WP_045801335.1 and WP_045801905.1 and WP_045802208.1) or (WP_045801336.1 and WP_045801876.1 and WP_045802208.1) or (WP_045801876.1 and WP_045801905.1 and WP_045802208.1)

Genes: WP_045801115.1, WP_045801604.1, WP_045802875.1, WP_045801478.1, WP_045801335.1, WP_045801337.1, WP_045801905.1, WP_045802208.1, WP_045801336.1, WP_045801876.1